1430899.3 (emmamglass/ProbioticsAndWomensHealth): Citrate cycle (TCA cycle)
Organism: Listeria fleischmannii 1991
8 reactions and 8 genes.
The model file names no subsystems; reactions are grouped by the subsystem or pathway that their identifiers have in BiGG, VMH, KEGG or MetaCyc, so a group may be only a fragment of its pathway.
Identifiers like lia:JL58_05630 are KEGG genes, often of other species, which seem to stand in for this genome's matching genes.

1. Pyruvic Carboxylase (rxn28116_c), EC 6.4.1.1
   ATP + Pyruvate + H2CO3 -> ADP + Phosphate + Oxaloacetate + H+  (cytosol)
   Genes: lia:JL58_05630

2. Citrate Synthase (rxn34204_c), EC 2.3.3.1, 2.3.3.16, 2.3.3.3
   H2O + Acetyl-CoA + Oxaloacetate -> Citrate + CoA + H+  (cytosol)
   Genes: lin:citZ

3. Aconitate Hydratase (rxn33231_c), EC 4.2.1.3, 4.2.1.4
   Citrate <-> H2O + cis-Aconitate  (cytosol)
   Genes: lmo:lmo1641

4. Aconitate Hydratase, Cytoplasmic, Putative / Citrate Hydro-Lyase/Aconitase, Putative (rxn34304_c), EC 4.2.1.3
   cis-Aconitate + H2O <-> Isocitrate  (cytosol)
   Genes: lmo:lmo1641

5. Isocitrate:Nadp+ Oxidoreductase (rxn32171_c), EC 1.1.1.42
   Isocitrate + NADP <-> NADPH + H+ + Oxalosuccinate  (cytosol)
   Genes: lmc:Lm4b_01577

6. IDH (ambiguous) (rxn25051_c), EC 1.1.1.42, 4.1.1.-
   Oxalosuccinate + H+ -> CO2 + 2-Oxoglutarate  (cytosol)
   Genes: lmc:Lm4b_01577

7. Fumarate Hydratase (rxn33856_c), EC 4.2.1.2
   L-Malate <-> H2O + Fumarate  (cytosol)
   Genes: lwi:UE46_13270

8. Complex_II (rxn30643_c), EC 1.3.5.1
   Q + Succinate <-> QH2 + Fumarate  (cytosol)
   Genes: caba:SBC2_75270 or law:LACWKB8_0528 or lwe:lwe0312

Genes: lmc:Lm4b_01577, lin:citZ, lmo:lmo1641, lia:JL58_05630, lwi:UE46_13270, caba:SBC2_75270, law:LACWKB8_0528, lwe:lwe0312